Fatty acid elongation in an organism or community that the file does not name
Subsystem of iCyc792 (Fxe/biomodels), a genome-scale metabolic model of an organism or community that the file does not name. It holds 8 reactions and 2 genes.
The model file names no subsystems; reactions are grouped by the subsystem or pathway that their identifiers have in BiGG, VMH, KEGG or MetaCyc, so a group may be only a fragment of its pathway.

- Acetyl-CoA + Butyryl-CoA <=> CoA + 3-Oxohexanoyl-CoA in the cytosol. Acetyl-CoA:acetyl-CoA C-acetyltransferase (EC 2.3.1.9), encoded by PCC7424_0494.
- Acetyl-CoA + Hexanoyl-CoA <=> CoA + 3-Oxooctanoyl-CoA in the cytosol. Hexanoyl-CoA:acetyl-CoA C-acyltransferase (EC 2.3.1.16), encoded by PCC7424_0494.
- Acetyl-CoA + Decanoyl-CoA <=> CoA + 3-Oxododecanoyl-CoA in the cytosol. Decanoyl-CoA:acetyl-CoA C-acyltransferase (EC 2.3.1.16), encoded by PCC7424_0494.
- Acetyl-CoA + Myristoyl-CoA <=> CoA + 3-Oxopalmitoyl-CoA in the cytosol. myristoyl-CoA:acetylCoA C-myristoyltransferase (EC 2.3.1.16), encoded by PCC7424_0494.
- Acetyl-CoA + Octanoyl-CoA <=> CoA + 3-Oxodecanoyl-CoA in the cytosol. Octanoyl-CoA:acetyl-CoA C-acyltransferase (EC 2.3.1.16), encoded by PCC7424_0494.
- Acetyl-CoA + Acyl-CoA <=> CoA + 3-Oxoacyl-CoA in the cytosol. Acyl-CoA:acetyl-CoA C-acyltransferase (EC 2.3.1.16), encoded by PCC7424_0494.
- NADP + (R)-3-Hydroxyacyl-CoA <=> H+ + NADPH + 3-Oxoacyl-CoA in the cytosol. (3R)-3-Hydroxyacyl-CoA:NADP+ oxidoreductase (EC 1.1.1.36), encoded by PCC7424_0495.
- Acetyl-CoA + Lauroyl-CoA <=> CoA + 3-Oxotetradecanoyl-CoA in the cytosol. Lauroyl-CoA:acetyl-CoA C-acyltransferase (EC 2.3.1.16), encoded by PCC7424_0494.